Retinol metabolism in Bifidobacterium longum (strain NCC 2705)
Subsystem of Path2Models BMID000000140459, a genome-scale metabolic model of Bifidobacterium longum (strain NCC 2705). It holds 3 reactions and 3 genes.
The model assigns no subsystems; reactions are grouped by the KEGG pathway of their KEGG reaction, so a group may be only a fragment of its pathway. Arrows are two-way because the pipeline did not curate directions.

1. retinol:NAD+ oxidoreductase, EC 1.1.1.1, 1.1.1.105
   H(+) + NADH(2-) + retinal <-> all-trans-retinol + NAD(+)  (intracellular)
   Genes: BL1090

2. retinol: NADP+ oxidoreductase, EC 1.1.1.-, 1.1.1.105, 1.1.1.300
   H(+) + retinal + NADPH <-> all-trans-retinol + NADP(+)  (intracellular)
   Genes: BL1090

3. retinyl-palmitate palmitohydrolase, EC 3.1.1.-, 3.1.1.1, 3.1.1.13, 3.1.1.21, 3.1.1.3, 3.1.1.64
   H2O + all-trans-retinyl palmitate <-> H(+) + palmitate + all-trans-retinol  (intracellular)
   Genes: MetaCyc_GI1E_72_MONOMER or MetaCyc_GI1E_1360_MONOMER

Genes: BL1090, MetaCyc_GI1E_72_MONOMER, MetaCyc_GI1E_1360_MONOMER